A KEGG organism pathway
Organism: Pseudomonas sp. NyZ201 (Prokaryotes > Bacteria > other Gammaproteobacteria > Pseudomonas)
The steps and any description are KEGG's general ones. This genome's genes are matched to them by orthology.
Only part of this genome's gene assignments is listed here.

Reaction sequence 1 (genes listed for only part of it):
1) 2-Oxoglutarate + Enzyme N6-(lipoyl)lysine => [Dihydrolipoyllysine-residue succinyltransferase] S-succinyldihydrolipoyllysine. Reaction R00621 then R03316 or R01700.
2) [Dihydrolipoyllysine-residue succinyltransferase] S-succinyldihydrolipoyllysine <=> Succinyl-CoA + Enzyme N6-(dihydrolipoyl)lysine. Succinyl-CoA + Enzyme N6-(dihydrolipoyl)lysine <=> CoA + [Dihydrolipoyllysine-residue succinyltransferase] S-succinyldihydrolipoyllysine (R02570, EC 2.3.1.61). Catalysed by 2-oxoglutarate dehydrogenase E2 component (dihydrolipoamide succinyltransferase): odhB (ACPFMA_19035).
3) Enzyme N6-(dihydrolipoyl)lysine <=> Enzyme N6-(lipoyl)lysine. Enzyme N6-(dihydrolipoyl)lysine + NAD+ <=> Enzyme N6-(lipoyl)lysine + NADH + H+ (R07618, EC 1.8.1.4). Catalysed by dihydrolipoyl dehydrogenase: lpdA (ACPFMA_19030), lpdA (ACPFMA_20045), lpdA (ACPFMA_28495).
4) Succinyl-CoA <=> Succinate. ATP + Succinate + CoA <=> ADP + Orthophosphate + Succinyl-CoA (R00405, EC 6.2.1.5). Catalysed by succinyl-CoA synthetase alpha subunit: sucD (ACPFMA_19020); succinyl-CoA synthetase beta subunit: sucC (ACPFMA_19025).
5) Succinate <=> Fumarate. Quinone + Succinate <=> Hydroquinone + Fumarate (R02164, EC 1.3.5.1). Catalysed by succinate dehydrogenase flavoprotein subunit: sdhA (ACPFMA_19050); succinate dehydrogenase membrane anchor subunit: sdhD (ACPFMA_19055).
6) Fumarate <=> (S)-Malate. (S)-Malate <=> Fumarate + H2O (R01082, EC 4.2.1.2). Catalysed by fumarate hydratase, class I: ACPFMA_05610.
7) (S)-Malate => Oxaloacetate. Reaction R00342 or R00361.

Reaction sequence 2 (genes listed for only part of it):
1) Oxaloacetate + Acetyl-CoA <=> Citrate. Citrate + CoA <=> Acetyl-CoA + H2O + Oxaloacetate (R00351, EC 2.3.3.1, 2.3.3.5). Catalysed by citrate synthase: gltA (ACPFMA_19065); 2-methylcitrate synthase: prpC (ACPFMA_09325).
2) Citrate <=> Isocitrate. Citrate <=> cis-Aconitate + H2O (R01325, EC 4.2.1.3). Catalysed by aconitate hydratase 2 / 2-methylisocitrate dehydratase: acnB (ACPFMA_09340); aconitate hydratase A / 2-methylisocitrate dehydratase: acnA (ACPFMA_08745), acnA (ACPFMA_10830). Then: Isocitrate <=> cis-Aconitate + H2O (R01900, EC 4.2.1.3). Catalysed by aconitate hydratase 2 / 2-methylisocitrate dehydratase: acnB; aconitate hydratase A / 2-methylisocitrate dehydratase: acnA. Alternatively: Citrate <=> Isocitrate (R01324, EC 4.2.1.3). Catalysed by aconitate hydratase 2 / 2-methylisocitrate dehydratase: acnB; aconitate hydratase A / 2-methylisocitrate dehydratase: acnA.
3) Isocitrate => 2-Oxoglutarate. Reaction R01899 then R00268 or R00267 or R00709.

Further reactions:
  Pyruvate + Thiamin diphosphate => 2-(alpha-Hydroxyethyl)thiamine diphosphate. Pyruvate + Thiamin diphosphate <=> 2-(alpha-Hydroxyethyl)thiamine diphosphate + CO2 (R00014, EC 1.2.4.1). Catalysed by pyruvate dehydrogenase E1 component: aceE (ACPFMA_02185).
  2-(alpha-Hydroxyethyl)thiamine diphosphate + Enzyme N6-(lipoyl)lysine <=> [Dihydrolipoyllysine-residue acetyltransferase] S-acetyldihydrolipoyllysine + Thiamin diphosphate (R03270, EC 1.2.4.1). Catalysed by pyruvate dehydrogenase E1 component: aceE.
  Oxaloacetate => Phosphoenolpyruvate. ATP + Oxaloacetate <=> ADP + Phosphoenolpyruvate + CO2 (R00341, EC 4.1.1.49). Catalysed by phosphoenolpyruvate carboxykinase (ATP): ACPFMA_27685.
  Pyruvate => Oxaloacetate. ATP + Pyruvate + HCO3- <=> ADP + Orthophosphate + Oxaloacetate (R00344, EC 6.4.1.1). Catalysed by pyruvate carboxylase subunit B: oadA (ACPFMA_28375).

Name of this pathway: Citrate cycle (TCA cycle) - Pseudomonas sp. NyZ201
KEGG pathway psny00020
Class: Metabolism > Carbohydrate metabolism

The citrate cycle (TCA cycle, Krebs cycle) is an important aerobic pathway for the final steps of the oxidation of carbohydrates and fatty acids. The cycle starts with acetyl-CoA, the activated form of acetate, derived from glycolysis and pyruvate oxidation for carbohydrates and from beta oxidation of fatty acids. The two-carbon acetyl group in acetyl-CoA is transferred to the four-carbon compound of oxaloacetate to form the six-carbon compound of citrate. In a series of reactions two carbons in citrate are oxidized to CO2 and the reaction pathway supplies NADH for use in the oxidative phosphorylation and other metabolic processes. The pathway also supplies important precursor metabolites including 2-oxoglutarate. At the end of the cycle the remaining four-carbon part is transformed back to oxaloacetate. According to the genome sequence data, many organisms seem to lack genes for the full cycle, but contain genes for specific segments.

Modules complete in this genome:
  Citrate cycle, first carbon oxidation, oxaloacetate => 2-oxoglutarate (M00010)
  Citrate cycle, second carbon oxidation, 2-oxoglutarate => oxaloacetate (M00011)
  Gluconeogenesis, oxaloacetate => fructose-6P (M00003)
  Methylcitrate cycle (M00982)
